Cardiolipin Biosynthesis CL(22:5(7Z,10Z,13Z,16Z,19Z)/18:1(11Z)/22:6(4Z,7Z,10Z,13Z,16Z,19Z)/22:6(4Z,7Z,10Z,13Z,16Z,19Z)) (SMP0030090, PW030968)

Organism: Homo sapiens
Category: Metabolic

Reactions and transport
1. NADH + Dihydroxyacetone phosphate + Hydrogen Ion => NAD + Glycerol 3-phosphate; catalysed by Glycerol-3-phosphate dehydrogenase [NAD(+)], cytoplasmic (GPD1)
2. Clupanodonoyl-CoA + Glycerol 3-phosphate => Coenzyme A + LPA(22:5(7Z,10Z,13Z,16Z,19Z)/0:0); catalysed by Glycerol-3-phosphate acyltransferase 1, mitochondrial (GPAM)
3. LPA(22:5(7Z,10Z,13Z,16Z,19Z)/0:0) + cis-Vaccenoyl-CoA => Coenzyme A + PA(22:5(7Z,10Z,13Z,16Z,19Z)/18:1(11Z)); catalysed by 1-acyl-sn-glycerol-3-phosphate acyltransferase epsilon (AGPAT5)
4. Cytidine triphosphate + PA(22:5(7Z,10Z,13Z,16Z,19Z)/18:1(11Z)) => CDP-DG(22:5(7Z,10Z,13Z,16Z,19Z)/18:1(11Z)) + Pyrophosphate; catalysed by Phosphatidate cytidylyltransferase 2 (CDS2); EC 2.7.7.41
5. CDP-DG(22:5(7Z,10Z,13Z,16Z,19Z)/18:1(11Z)) + Glycerol 3-phosphate => Cytidine monophosphate + PGP(22:5(7Z,10Z,13Z,16Z,19Z)/18:1(11Z)); catalysed by CDP-diacylglycerol--glycerol-3-phosphate 3-phosphatidyltransferase, mitochondrial (PGS1); EC 2.7.8.5
6. PGP(22:5(7Z,10Z,13Z,16Z,19Z)/18:1(11Z)) + Water => PG(22:5(7Z,10Z,13Z,16Z,19Z)/18:1(11Z)) + Phosphate; catalysed by Phosphatidylglycerophosphatase and protein-tyrosine phosphatase 1 (PTPMT1)
7. PG(22:5(7Z,10Z,13Z,16Z,19Z)/18:1(11Z)) + CDP-DG(22:6(4Z,7Z,10Z,13Z,16Z,19Z)/22:6(4Z,7Z,10Z,13Z,16Z,19Z)) => Cytidine monophosphate + CL(22:5(7Z,10Z,13Z,16Z,19Z)/18:1(11Z)/22:6(4Z,7Z,10Z,13Z,16Z,19Z)/22:6(4Z,7Z,10Z,13Z,16Z,19Z)); catalysed by Cardiolipin synthase (CRLS1)

Linked pathways
Glycolysis via Dihydroxyacetone phosphate

Proteins
Phosphatidate cytidylyltransferase 2 (CDS2, O95674); Cardiolipin synthase (CRLS1, Q9UJA2); CDP-diacylglycerol--glycerol-3-phosphate 3-phosphatidyltransferase, mitochondrial (PGS1, Q32NB8); Glycerol-3-phosphate acyltransferase 1, mitochondrial (GPAM, Q9HCL2); Glycerol-3-phosphate dehydrogenase [NAD(+)], cytoplasmic (GPD1, P21695); Phosphatidylglycerophosphatase and protein-tyrosine phosphatase 1 (PTPMT1, Q8WUK0); 1-acyl-sn-glycerol-3-phosphate acyltransferase epsilon (AGPAT5, Q9NUQ2)

Metabolites
CDP-DG(22:5(7Z,10Z,13Z,16Z,19Z)/18:1(11Z)); CDP-DG(22:6(4Z,7Z,10Z,13Z,16Z,19Z)/22:6(4Z,7Z,10Z,13Z,16Z,19Z)); CL(22:5(7Z,10Z,13Z,16Z,19Z)/18:1(11Z)/22:6(4Z,7Z,10Z,13Z,16Z,19Z)/22:6(4Z,7Z,10Z,13Z,16Z,19Z)); Clupanodonoyl-CoA; Coenzyme A; Cytidine monophosphate; Cytidine triphosphate; Dihydroxyacetone phosphate; Glycerol 3-phosphate; Hydrogen Ion; LPA(22:5(7Z,10Z,13Z,16Z,19Z)/0:0); NAD; NADH; PA(22:5(7Z,10Z,13Z,16Z,19Z)/18:1(11Z)); PG(22:5(7Z,10Z,13Z,16Z,19Z)/18:1(11Z)); PGP(22:5(7Z,10Z,13Z,16Z,19Z)/18:1(11Z)); Phosphate; Pyrophosphate; Water; cis-Vaccenoyl-CoA

Summary
Cardiolipin (CL) is an important component of the inner mitochondrial membrane where it constitutes about 20% of the total lipid composition. It is essential for the optimal function of numerous enzymes that are involved in mitochondrial energy metabolism. (Wikipedia) Cardiolipin biosynthesis occurs mainly in the mitochondria, but there also exists an alternative synthesis route for CDP-diacylglycerol that takes place in the endoplasmic reticulum. This second route may supplement this pathway. All membrane-localized enzymes are coloured dark green in the image. First, dihydroxyacetone phosphate (or glycerone phosphate) from glycolysis is used by the cytosolic enzyme glycerol-3-phosphate dehydrogenase [NAD(+)] to synthesize sn-glycerol 3-phosphate. Second, the mitochondrial outer membrane enzyme glycerol-3-phosphate acyltransferase esterifies an acyl-group to the sn-1 position of sn-glycerol 3-phosphate to form 1-acyl-sn-glycerol 3-phosphate (lysophosphatidic acid or LPA). Third, the enzyme 1-acyl-sn-glycerol-3-phosphate acyltransferase converts LPA into phosphatidic acid (PA or 1,2-diacyl-sn-glycerol 3-phosphate) by esterifying an acyl-group to the sn-2 position of the glycerol backbone. PA is then transferred to the inner mitochondrial membrane to continue cardiolipin synthesis. Fourth, magnesium-dependent phosphatidate cytidylyltransferase catalyzes the conversion of PA into CDP-diacylglycerol. Fifth, CDP-diacylglycerol--glycerol-3-phosphate 3-phosphatidyltransferase synthesizes phosphatidylglycerophosphate (PGP). Sixth, phosphatidylglycerophosphatase and protein-tyrosine phosphatase dephosphorylates PGP to form phosphatidylglycerol (PG). Last, cardiolipin synthase catalyzes the synthesis of cardiolipin by transferring a phosphatidyl group from a second CDP-diacylglycerol to PG. It requires a divalent metal cation cofactor.

References
PMID 16678169, PMID 21173190, PMID 22409430, PMID 18238778, PMID 16460752, PMID 24549054, PMID 7772607, PMID 14702039, PMID 17974005